bin43.fa_assembly.RAST.mdl (vicru93/Community-scale-metabolic-modelling-in-AD): Transport, Inner Membrane
Organism: an organism or community that the file does not name
5 reactions and 20 genes.
The model file names no subsystems; reactions are grouped by the subsystem or pathway that their identifiers have in BiGG, VMH, KEGG or MetaCyc, so a group may be only a fragment of its pathway.

reaction | equation | compartment | EC | gene rule | PMID
rxn05175_c0: spermidine transport via ABC system | H2O [cytosol] + ATP [cytosol] + Spermidine [extracellular space] → ADP [cytosol] + Phosphate [cytosol] + H+ [cytosol] + Spermidine [cytosol] | several | 3.6.3.31 | bin43.fa_assembly.RAST.CDS.517_mRNA and bin43.fa_assembly.RAST.CDS.1397 and bin43.fa_assembly.RAST.CDS.516 and bin43.fa_assembly.RAST.CDS.1395_mRNA and bin43.fa_assembly.RAST.CDS.517 and bin43.fa_assembly.RAST.CDS.1396 and bin43.fa_assembly.RAST.CDS.519 and bin43.fa_assembly.RAST.CDS.1396_mRNA and bin43.fa_assembly.RAST.CDS.1394_mRNA and bin43.fa_assembly.RAST.CDS.519_mRNA and bin43.fa_assembly.RAST.CDS.518_mRNA and bin43.fa_assembly.RAST.CDS.1395 and bin43.fa_assembly.RAST.CDS.1394 and bin43.fa_assembly.RAST.CDS.518 and bin43.fa_assembly.RAST.CDS.1397_mRNA and bin43.fa_assembly.RAST.CDS.516_mRNA | -
rxn05608_c0: ATP phosphohydrolase (disaccharide-importing) | H2O [cytosol] + ATP [cytosol] + Amylotriose [extracellular space] → ADP [cytosol] + Phosphate [cytosol] + H+ [cytosol] + Amylotriose [cytosol] | several | 3.6.3.18 | bin43.fa_assembly.RAST.CDS.541 and bin43.fa_assembly.RAST.CDS.541_mRNA | -
rxn08869_c0: maltohexaose transport via ABC system (periplasm) | H2O [cytosol] + ATP [cytosol] + Maltohexaose [extracellular space] → ADP [cytosol] + Phosphate [cytosol] + H+ [cytosol] + Maltohexaose [cytosol] | several | - | bin43.fa_assembly.RAST.CDS.541 and bin43.fa_assembly.RAST.CDS.541_mRNA | -
rxn08995_c0: NMN permease (periplasm) | Nicotinamide ribonucleotide [extracellular space] ⇌ Nicotinamide ribonucleotide [cytosol] | several | - | bin43.fa_assembly.RAST.CDS.634 and bin43.fa_assembly.RAST.CDS.634_mRNA | -
rxn05226_c0: D-glucose transport via PEP:Pyr PTS | D-Glucose [extracellular space] + Phosphoenolpyruvate [cytosol] → Pyruvate [cytosol] + D-glucose-6-phosphate [cytosol] | several | - | - | -